AGORA2 Enterococcus faecium UAA951: Nucleotide interconversion
Organism: Enterococcus faecium UAA951
57 reactions and 31 genes.

reaction | equation | compartment | EC | gene rule | PMID
Adenylate Kinase | AMP + ATP <=> 2 ADP | cytosol | 2.7.4.3 | 1158543.3.657_17.peg | -
Adentylate Kinase (GTP) | AMP + GTP <=> ADP + GDP | cytosol | 2.7.4.10, 2.7.4.4 | 1158543.3.657_17.peg | -
Adenylate Cyclase | ATP => 3,5-cyclic AMP(1-) + Diphosphate | cytosol | 4.6.1.1 | U9I_RS14980 or U9I_RS14980 | -
ADPribose Diphosphatase | ADPribose + H2O => AMP + 2 H+ + alpha-D-Ribose 5-phosphate | cytosol | 3.6.1.13 | U9I_RS14215 | -
3, 5-Bisphosphate Nucleotidase | H2O + adenosine 3,5-bismonophosphate(4-) => AMP + phosphate | cytosol | 3.1.3.7, 3.1.3.97 | - | -
ATPcytidine 5-Phosphotransferase | ATP + Cytidine => ADP + CMP + H+ | cytosol | 2.7.1.213, 2.7.1.48 | U9I_RS04220 | -
cytidine kinase (GTP) | Cytidine + GTP => CMP + GDP + H+ | cytosol | 2.7.1.213, 2.7.1.48 | U9I_RS04220 | -
Cytidylate Kinase (CMP) | ATP + CMP <=> ADP + CDP | cytosol | 2.7.4.14, 2.7.4.25 | U9I_RS06700 | -
adenylate kinase (CTP) | AMP + CTP <=> ADP + CDP | cytosol | - | 1158543.3.657_17.peg | -
Nucleoside-Diphosphate Kinase (ATP:CDP) | ATP + CDP <=> ADP + CTP | cytosol | 2.7.4.6 | U9I_RS13745 | -
ribonucleoside-triphosphate reductase (CTP) | CTP + Reduced thioredoxin => dCTP + H2O + Oxidized thioredoxin | cytosol | 1.17.4.2 | U9I_RS13230 | -
adenylate kinase (dCTP) | AMP + dCTP <=> ADP + dCDP | cytosol | - | 1158543.3.657_17.peg | -
Cytidylate Kinase (dCMP) | ATP + dCMP <=> ADP + dCDP | cytosol | 2.7.4.13, 2.7.4.14, 2.7.4.25 | U9I_RS06700 | -
Nucleoside-Diphosphate Kinase (ATP:dCDP) | ATP + dCDP <=> ADP + dCTP | cytosol | 2.7.4.6 | U9I_RS13745 | -
Ribonucleoside-Diphosphate Reductase (CDP) | CDP + Reduced thioredoxin => dCDP + H2O + Oxidized thioredoxin | cytosol | 1.17.4.1 | U9I_RS15165 and U9I_RS15170 and U9I_RS13655 | -
Deoxyadenosine Kinase | ATP + 2-deoxyadenosine => ADP + dAMP(2-) + H+ | cytosol | 2.7.1.145, 2.7.1.74, 2.7.1.76 | (U9I_RS03350 or U9I_RS13785 or U9I_RS03985) and (U9I_RS03985 or U9I_RS13785 or U9I_RS03350) | -
ATP:AMP Phosphotransferase Ec:2.7.4.11 | ATP + dAMP(2-) <=> ADP + dADP | cytosol | 2.7.4.11 | U9I_RS04700 | -
adenylate kinase (dATP) | AMP + dATP <=> ADP + dADP | cytosol | - | 1158543.3.657_17.peg | -
guanylate kinase (GMPdATP) | dATP + GMP <=> dADP + GDP | cytosol | 2.7.4.8 | U9I_RS05980 or U9I_RS08235 | -
Nucleoside-Diphosphate Kinase (ATP:dADP) | ATP + dADP <=> ADP + dATP | cytosol | 2.7.4.6 | U9I_RS13745 | -
Deoxyuridine Kinase (ATP:Deoxyuridine) | ATP + Deoxyuridine => ADP + dUMP + H+ | cytosol | 2.7.1.145, 2.7.1.21 | U9I_RS15560 | -
Thymidylate Synthase | dUMP + 5,10-Methylenetetrahydrofolate => 7,8-Dihydrofolate + dTMP | cytosol | 2.1.1.45 | 1158543.3.1085_20.peg | -
DTMP Kinase | ATP + dTMP => ADP + dTDP | cytosol | 2.7.4.12, 2.7.4.13, 2.7.4.9 | U9I_RS13270 | -
adenylate kinase (dTTP) | AMP + dTTP <=> ADP + dTDP | cytosol | - | 1158543.3.657_17.peg | -
Nucleoside-Diphosphate Kinase (ATP:dTDP) | ATP + dTDP <=> ADP + dTTP | cytosol | 2.7.4.6 | U9I_RS13745 | -
Deoxyuridine Phosphorylase | Deoxyuridine + phosphate <=> 2-Deoxy-D-ribose 1-phosphate + uracil | cytosol | 2.4.2.1, 2.4.2.2, 2.4.2.3, 2.4.2.4 | (U9I_RS04850 or U9I_RS04855) or U9I_RS04895 | -
Nucleoside-Diphosphate Kinase (ATP:GDP) | ATP + GDP <=> ADP + GTP | cytosol | 2.7.4.6 | U9I_RS13745 | -
Nucleoside-Diphosphate Kinase (ATP:UDP) | ATP + UDP <=> ADP + UTP | cytosol | 2.7.4.6 | 1158543.3.2545_16.peg | -
CTP Synthase (NH3) | ATP + Ammonium + UTP => ADP + CTP + 2 H+ + phosphate | cytosol | 6.3.4.2 | U9I_RS13365 | -
UTPcytidine 5-phosphotransferase | Cytidine + UTP => CMP + H+ + UDP | cytosol | 2.7.1.48 | U9I_RS04220 | -
ribonucleoside-triphosphate reductase (UTP) | Reduced thioredoxin + UTP => dUTP + H2O + Oxidized thioredoxin | cytosol | 1.17.4.2 | U9I_RS13230 | -
adenylate kinase (dUTP) | AMP + dUTP <=> ADP + dUDP | cytosol | - | 1158543.3.657_17.peg | -
Nucleoside-Diphosphate Kinase (ATP:dUDP) | ATP + dUDP <=> ADP + dUTP | cytosol | 2.7.4.6 | U9I_RS13745 | -
Uridine triphosphate:AMP phosphotransferase | AMP + UTP <=> ADP + UDP | cytosol | 2.7.4.10 | 1158543.3.657_17.peg | -
Purine-Nucleoside Phosphorylase (Adenosine) | Adenosine + phosphate <=> Adenine + alpha-D-Ribose 1-phosphate | cytosol | 2.4.2.1 | U9I_RS04850 or U9I_RS04855 | -
adenine deaminase | Adenine + H2O + H+ => Hypoxanthine + Ammonium | cytosol | 3.5.4.2 | U9I_RS14785 | -
Purine-Nucleoside Phosphorylase (Xanthosine) | phosphate + xanthosine <=> alpha-D-Ribose 1-phosphate + Xanthine | cytosol | 2.4.2.-, 2.4.2.1 | U9I_RS04850 or U9I_RS04855 | -
Ribonucleoside-Diphosphate Reductase (ADP) | ADP + Reduced thioredoxin => dADP + H2O + Oxidized thioredoxin | cytosol | 1.17.4.1 | U9I_RS15170 and U9I_RS13655 and U9I_RS15165 | -
Ribonucleoside-Diphosphate Reductase (GDP) | GDP + Reduced thioredoxin => dGDP + H2O + Oxidized thioredoxin | cytosol | 1.17.4.1 | U9I_RS15170 and U9I_RS13655 and U9I_RS15165 | -
adenylate kinase (dGTP) | AMP + dGTP <=> ADP + dGDP | cytosol | - | 1158543.3.657_17.peg | -
Deoxyguanylate Kinase (dGMP:ATP) | ATP + dGMP <=> ADP + dGDP | cytosol | 2.7.4.12, 2.7.4.13, 2.7.4.8 | U9I_RS05980 or U9I_RS08235 | -
Nucleoside-Diphosphate Kinase (ATP:dGDP) | ATP + dGDP <=> ADP + dGTP | cytosol | 2.7.4.6 | U9I_RS13745 | -
Nucleoside triphosphate tripolyhydrolase | dGTP + H2O => Deoxyguanosine + triphosphate(5-) | cytosol | 3.1.5.1 | U9I_RS11100 | -
ATP:Deoxyguanosine 5-Phosphotransferase | ATP + Deoxyguanosine => ADP + dGMP + H+ | cytosol | 2.7.1.113 | (U9I_RS03985 or U9I_RS13785 or U9I_RS03350) and (U9I_RS13785 or U9I_RS03350 or U9I_RS03985) | -
adenylate kinase (Inorganic triphosphate) | AMP + triphosphate(5-) <=> ADP + Diphosphate | cytosol | 2.7.4.3 | U9I_RS04700 | -
Ribonucleoside-Diphosphate Reductase (UDP) | Reduced thioredoxin + UDP => dUDP + H2O + Oxidized thioredoxin | cytosol | 1.17.4.1 | U9I_RS15170 and U9I_RS13655 and U9I_RS15165 | -
ribonucleoside-triphosphate reductase (ATP) | ATP + Reduced thioredoxin => dATP + H2O + Oxidized thioredoxin | cytosol | 1.17.4.2 | U9I_RS13230 | -
ribonucleoside-triphosphate reductase (GTP) | GTP + Reduced thioredoxin => dGTP + H2O + Oxidized thioredoxin | cytosol | 1.17.4.2 | U9I_RS13230 | -
Thymidine Kinase (ATP:Thymidine) | ATP + Thymidine => ADP + dTMP + H+ | cytosol | 2.7.1.145, 2.7.1.21 | U9I_RS15560 | -
uridylate kinase (UMP) | ATP + UMP => ADP + UDP | cytosol | 2.7.4.22 | 1158543.3.1641_15.peg | -
Adenylosuccinate Synthase | L-aspartate + GTP + IMP => N6-(1,2-Dicarboxyethyl)-AMP + GDP + 2 H+ + phosphate | cytosol | 6.3.4.4 | 1158543.3.724.peg | -
ITPcytidine 5-phosphotransferase | Cytidine + ITP(3-) => CMP + H+ + IDP(3-) | cytosol | 2.7.4.14 | U9I_RS06700 | -
Nucleoside-Diphosphate Kinase (ATP:IDP) | ATP + IDP(3-) <=> ADP + ITP(3-) | cytosol | 2.7.4.6 | U9I_RS13745 | -
Guanylate Kinase (GMP:ATP) | ATP + GMP <=> ADP + GDP | cytosol | 2.7.4.8 | U9I_RS05980 or U9I_RS08235 | -
GMP Reductase | GMP + 2 H+ + NADPH => IMP + NADP+ + Ammonium | cytosol | 1.7.1.7 | 1158543.3.1185.peg | -
IMP Dehydrogenase | H2O + IMP + NAD+ => H+ + NADH + Xanthosine 5-phosphate | cytosol | 1.1.1.205 | 1158543.3.702_19.peg | -
GMP Synthase | ATP + L-glutamine + H2O + Xanthosine 5-phosphate => AMP + L-glutamate + GMP + 2 H+ + Diphosphate | cytosol | 6.3.5.2 | 1158543.3.751_17.peg | -